Escherichia_coli_str_K_12_substr_MG1655.mat&Lactobacillus_plantarum_JDM1.mat (Aruldoss-Immanuel/Community_model): Unassigned
Organism: Escherichia coli
7 reactions and 6 genes.

reaction | equation | compartment | EC | gene rule | PMID
r0318i_org1: Propanoate:CoA ligase (AMP-forming) irreversible | ATP + proton + propionate -> Propinol adenylate + Diphosphate | unknownCompartment1 | - | 511145.12.peg.4192_org1 | -
r0220_org1: Propinol Adenylate:Coa Ligase (AMP-Forming) Ec:6.2.1.17 Ec:6.2.1.1 | Propinol adenylate + Coenzyme A <-> AMP + proton + Propanoyl-CoA | unknownCompartment1 | - | 511145.12.peg.4192_org1 | -
r0339_org1: ATP:(R)-Glycerate 3-Phosphotransferase Ec:2.7.1.31 | ATP + D-glycerate -> 3-Phospho-D-glycerate + ADP + proton | unknownCompartment1 | - | 511145.12.peg.534_org1 | -
r0422_org1: Isocitrate:NADP+ Oxidoreductase (Decarboxylating) Ec:1.1.1.42 | Isocitrate + Nicotinamide adenine dinucleotide phosphate <-> oxalatosuccinate(3-) + proton + Nicotinamide adenine dinucleotide phosphate - reduced | unknownCompartment1 | - | 511145.12.peg.1183_org1 or 511145.12.peg.1201_org1 | -
r0082_org1: Oxalosuccinate:NADP+ Oxidoreductase (Decarboxylating) Ec:1.1.1.42 | oxalatosuccinate(3-) + proton -> 2-Oxoglutarate + carbon dioxide | unknownCompartment1 | - | 511145.12.peg.1183_org1 or 511145.12.peg.1201_org1 | -
OAADC_org2: Oxaloacetate Decarboxylase | proton + Oxaloacetate -> carbon dioxide + pyruvate | unknownCompartment2 | - | 644042.15.peg.928_org2 | -
r0339_org2: ATP:(R)-Glycerate 3-Phosphotransferase Ec:2.7.1.31 | ATP + D-glycerate -> 3-Phospho-D-glycerate + ADP + proton | unknownCompartment2 | - | 644042.15.peg.2712_org2 | -

Genes: 511145.12.peg.1183_org1, 511145.12.peg.1201_org1, 511145.12.peg.4192_org1, 511145.12.peg.534_org1, 644042.15.peg.928_org2, 644042.15.peg.2712_org2